One subsystem of GCA_002925905.1 (dienerlab/2026_strain_course), a genome-scale metabolic model of an organism or community that the file does not name: 6 reactions and 7 genes.

reaction | equation | compartment | EC | gene rule | PMID
D-Ribose 1,5-phosphomutase | Ribose 1-phosphate <=> ribose-5-phosphate | cytosol | 5.4.2.2 | PRDB01000001_1_932 or PRDB01000008_1_60 | -
butanal:NAD+ oxidoreductase (CoA-acylating) | NAD + CoA + Butanal <=> H+ + NADH + Butyryl-CoA | cytosol | 1.2.1.10 | PRDB01000002_1_152 or PRDB01000002_1_223 or PRDB01000014_1_153 | -
2-Deoxy-D-ribose 1-phosphate 1,5-phosphomutase | deoxyribose-1-phosphate <=> deoxyribose-5-phosphate | cytosol | 5.4.2.7 | PRDB01000001_1_932 | -
2-deoxy-D-ribose-5-phosphate acetaldehyde-lyase (D-glyceraldehyde-3-phosphate-forming) | deoxyribose-5-phosphate <=> Acetaldehyde + Glyceraldehyde3-phosphate | cytosol | 4.1.2.4 | PRDB01000001_1_930 or PRDB01000015_1_53 | -
acetaldehyde:NAD+ oxidoreductase (CoA-acetylating) | NAD + CoA + Acetaldehyde <=> H+ + NADH + Acetyl-CoA | cytosol | 1.2.1.10 | PRDB01000002_1_152 or PRDB01000002_1_223 or PRDB01000014_1_153 | -
D-Ribose 1,5-phosphomutase | Ribose 1-phosphate <=> alpha-D-Ribose 5-phosphate | cytosol | 5.4.2.2 | PRDB01000001_1_932 or PRDB01000008_1_60 | -

Subsystem: 2'-deoxy-alpha-D-ribose 1-phosphate degradation